A KEGG organism pathway
Organism: Blautia hydrogenotrophica (Prokaryotes > Bacteria > Clostridia > Blautia)
Genes are placed on KEGG's reference pathway by orthology. The organism may not use every step.

[Reaction sequence 1]
Step 1: alpha-D-Glucose => alpha-D-Glucose 6-phosphate. ATP + alpha-D-Glucose <=> ADP + alpha-D-Glucose 6-phosphate (R01786, EC 2.7.1.2). Catalysed by glucokinase: glkA (BLHYD_05280), glcK_1 (BLHYD_06680), glcK_2 (BLHYD_15090).
Step 2: alpha-D-Glucose 6-phosphate <=> D-Fructose 6-phosphate (R13199, EC 5.3.1.9). Catalysed by glucose-6-phosphate isomerase: pgi (BLHYD_03140).
Step 3: D-Fructose 6-phosphate => D-Fructose 1,6-bisphosphate. ATP + D-Fructose 6-phosphate <=> ADP + D-Fructose 1,6-bisphosphate (R00756, EC 2.7.1.11). Catalysed by 6-phosphofructokinase 1: pfkA_1 (BLHYD_00530), pfkA_2 (BLHYD_15110); ATP-dependent phosphofructokinase / diphosphate-dependent phosphofructokinase: pfp_1 (BLHYD_07340), pfp_2 (BLHYD_13950), pfp_3 (BLHYD_28980), pfp_4 (BLHYD_30520).
Step 4: D-Fructose 1,6-bisphosphate <=> Glycerone phosphate + D-Glyceraldehyde 3-phosphate (R01068, EC 4.1.2.13). Catalysed by fructose-bisphosphate aldolase, class I: fda (BLHYD_16720); fructose-bisphosphate aldolase, class II: fba_1 (BLHYD_07720), fba_2 (BLHYD_15100), cbbA (BLHYD_28990), ydjI (BLHYD_32680); fructose-bisphosphate aldolase, class I: lsrF (BLHYD_04750).
Step 5: Glycerone phosphate <=> D-Glyceraldehyde 3-phosphate. D-Glyceraldehyde 3-phosphate <=> Glycerone phosphate (R01015, EC 5.3.1.1). Catalysed by triosephosphate isomerase (TIM): tpiA_1 (BLHYD_20430), tpiA_2 (BLHYD_28970).
Step 6: D-Glyceraldehyde 3-phosphate <=> 3-Phospho-D-glyceroyl phosphate. D-Glyceraldehyde 3-phosphate + Orthophosphate + NAD+ <=> 3-Phospho-D-glyceroyl phosphate + NADH + H+ (R01061, EC 1.2.1.12). Catalysed by glyceraldehyde 3-phosphate dehydrogenase (phosphorylating): gap (BLHYD_20450).
Step 7: 3-Phospho-D-glyceroyl phosphate <=> 3-Phospho-D-glycerate. ATP + 3-Phospho-D-glycerate <=> ADP + 3-Phospho-D-glyceroyl phosphate (R01512, EC 2.7.2.3). Catalysed by phosphoglycerate kinase: pgk (BLHYD_20440).
Step 8: 3-Phospho-D-glycerate <=> 2-Phospho-D-glycerate. 2-Phospho-D-glycerate <=> 3-Phospho-D-glycerate (R01518, EC 5.4.2.12). Catalysed by 2,3-bisphosphoglycerate-independent phosphoglycerate mutase: gpmI (BLHYD_20370); 2,3-bisphosphoglycerate-independent phosphoglycerate mutase: apgM (BLHYD_03520).
Step 9: 2-Phospho-D-glycerate <=> Phosphoenolpyruvate. 2-Phospho-D-glycerate <=> Phosphoenolpyruvate + H2O (R00658, EC 4.2.1.11). Catalysed by enolase 1/2/3: eno_1 (BLHYD_03570), eno_2 (BLHYD_23380).
Step 10: Phosphoenolpyruvate => Pyruvate. ATP + Pyruvate <=> ADP + Phosphoenolpyruvate (R00200, EC 2.7.1.40). Catalysed by pyruvate kinase: pyk (BLHYD_14570).

[Reaction sequence 2]
Step 1: D-Fructose 6-phosphate + D-Glyceraldehyde 3-phosphate <=> D-Erythrose 4-phosphate + D-Xylulose 5-phosphate (R01067, EC 2.2.1.1). Catalysed by transketolase: aptA_1 (BLHYD_08750), aptB_1 (BLHYD_08760), aptA_2 (BLHYD_09660), aptB_2 (BLHYD_09670), aptB_3 (BLHYD_27500), aptA_3 (BLHYD_27510), aptB_4 (BLHYD_30450), aptA_4 (BLHYD_30460).
Step 2: D-Erythrose 4-phosphate + D-Fructose 6-phosphate <=> Sedoheptulose 7-phosphate + D-Glyceraldehyde 3-phosphate. Sedoheptulose 7-phosphate + D-Glyceraldehyde 3-phosphate <=> D-Erythrose 4-phosphate + D-Fructose 6-phosphate (R08575, EC 2.2.1.2). Catalysed by transaldolase: tal (BLHYD_30470).
Step 3: Sedoheptulose 7-phosphate + D-Glyceraldehyde 3-phosphate <=> D-Ribose 5-phosphate + D-Xylulose 5-phosphate (R01641, EC 2.2.1.1). Catalysed by transketolase: aptA_1, aptB_1, aptA_2, aptB_2, aptB_3, aptA_3, aptB_4, aptA_4.
Step 4: D-Xylulose 5-phosphate <=> D-Ribulose 5-phosphate. D-Ribulose 5-phosphate <=> D-Xylulose 5-phosphate (R01529, EC 5.1.3.1). Catalysed by ribulose-phosphate 3-epimerase: rpe (BLHYD_27910).
Step 5: D-Ribulose 5-phosphate <=> D-Ribose 5-phosphate. D-Ribose 5-phosphate <=> D-Ribulose 5-phosphate (R01056, EC 5.3.1.6). Catalysed by ribose 5-phosphate isomerase B: ywlF (BLHYD_07970).

[Reaction sequence 3]
Step 1: Glycine + Lipoylprotein <=> [Protein]-S8-aminomethyldihydrolipoyllysine + CO2 (R03425, EC 1.4.4.2). Catalysed by glycine cleavage system P protein (glycine dehydrogenase) subunit 1: gcvPA (BLHYD_06970); glycine cleavage system P protein (glycine dehydrogenase) subunit 2: gcvPB (BLHYD_06980).
Step 2: [Protein]-S8-aminomethyldihydrolipoyllysine + Tetrahydrofolate <=> Dihydrolipoylprotein + 5,10-Methylenetetrahydrofolate + Ammonia (R04125, EC 2.1.2.10). Catalysed by glycine cleavage system T protein (aminomethyltransferase): gcvT (BLHYD_06950).
Step 3: Dihydrolipoylprotein => Lipoylprotein. Dihydrolipoylprotein + NAD+ <=> Lipoylprotein + NADH + H+ (R03815, EC 1.8.1.4). Catalysed by dihydrolipoyl dehydrogenase: lpd (BLHYD_07270), pdhD (BLHYD_18140).
Step 4: From the substrate of step 2: Glycine + Tetrahydrofolate => Ammonia + 5,10-Methylenetetrahydrofolate. Glycine + Tetrahydrofolate + NAD+ <=> 5,10-Methylenetetrahydrofolate + Ammonia + CO2 + NADH + H+ (R01221, EC 1.4.1.27). Catalysed by glycine cleavage system P protein (glycine dehydrogenase) subunit 1: gcvPA; glycine cleavage system P protein (glycine dehydrogenase) subunit 2: gcvPB; dihydrolipoyl dehydrogenase: lpd, pdhD; glycine cleavage system T protein (aminomethyltransferase): gcvT; glycine cleavage system H protein: gcvH_1 (BLHYD_06960), gcvH_2 (BLHYD_18110).

[Reaction sequence 4]
Step 1: Oxaloacetate + Acetyl-CoA <=> Citrate. Citrate + CoA <=> Acetyl-CoA + H2O + Oxaloacetate (R00351, EC 2.3.3.1, 2.3.3.5). Catalysed by citrate synthase: citA (BLHYD_12970), prpC1 (BLHYD_19100).
Step 2: Citrate => Isocitrate. Citrate <=> cis-Aconitate + H2O (R01325, EC 4.2.1.3). Catalysed by aconitate hydratase: leuC (BLHYD_03180). Then: Isocitrate <=> cis-Aconitate + H2O (R01900, EC 4.2.1.3). Catalysed by aconitate hydratase: leuC. Alternatively: Citrate <=> Isocitrate (R01324, EC 4.2.1.3). Catalysed by aconitate hydratase: leuC.
Step 3: Isocitrate => 2-Oxoglutarate. Isocitrate + NADP+ <=> Oxalosuccinate + NADPH + H+ (R01899, EC 1.1.1.42). Catalysed by isocitrate dehydrogenase: icd (BLHYD_15670). Then: Oxalosuccinate <=> 2-Oxoglutarate + CO2 (R00268, EC 1.1.1.42). Catalysed by isocitrate dehydrogenase: icd. Alternatively: Isocitrate + NADP+ <=> 2-Oxoglutarate + CO2 + NADPH + H+ (R00267, EC 1.1.1.42). Catalysed by isocitrate dehydrogenase: icd.

[Reaction sequence 5 (genes listed for only part of it)]
Step 1: Pyruvate + Thiamin diphosphate => 2-(alpha-Hydroxyethyl)thiamine diphosphate. Reaction R00014. No gene is listed for this step.
Step 2: 2-(alpha-Hydroxyethyl)thiamine diphosphate + Enzyme N6-(lipoyl)lysine => [Dihydrolipoyllysine-residue acetyltransferase] S-acetyldihydrolipoyllysine + Thiamin diphosphate. Reaction R03270. No gene is listed for this step.
Step 3: [Dihydrolipoyllysine-residue acetyltransferase] S-acetyldihydrolipoyllysine => Acetyl-CoA + Enzyme N6-(dihydrolipoyl)lysine. Acetyl-CoA + Enzyme N6-(dihydrolipoyl)lysine <=> CoA + [Dihydrolipoyllysine-residue acetyltransferase] S-acetyldihydrolipoyllysine (R02569, EC 2.3.1.12). Catalysed by pyruvate dehydrogenase E2 component (dihydrolipoyllysine-residue acetyltransferase): BLHYD_07050.
Alternative to steps 1-3: Pyruvate => Acetyl-CoA. Pyruvate + CoA + NAD+ <=> Acetyl-CoA + CO2 + NADH + H+ (R00209, EC 1.2.1.104). Catalysed by dihydrolipoyl dehydrogenase: lpd, pdhD; pyruvate dehydrogenase E2 component (dihydrolipoyllysine-residue acetyltransferase): BLHYD_07050. Alternatively: 2 Reduced ferredoxin + Acetyl-CoA + CO2 + 2 H+ <=> 2 Oxidized ferredoxin + Pyruvate + CoA (R01196, EC 1.2.7.1, 1.2.7.11). Catalysed by pyruvate ferredoxin oxidoreductase alpha subunit: padG_1 (BLHYD_03800); pyruvate ferredoxin oxidoreductase beta subunit: BLHYD_03810; pyruvate ferredoxin oxidoreductase delta subunit: ndhI_1 (BLHYD_03790); pyruvate ferredoxin oxidoreductase gamma subunit: porC_1 (BLHYD_03780); 2-oxoglutarate/2-oxoacid ferredoxin oxidoreductase subunit alpha: korA_1 (BLHYD_10150), korA_2 (BLHYD_17460), padG_2 (BLHYD_28440), padG_3 (BLHYD_28780); 2-oxoglutarate/2-oxoacid ferredoxin oxidoreductase subunit beta: korB_1 (BLHYD_07460), BLHYD_10160, korB_2 (BLHYD_17450), korB_3 (BLHYD_23770), korB_4 (BLHYD_28430); pyruvate-ferredoxin/flavodoxin oxidoreductase: BLHYD_19280. Alternatively: Pyruvate + CoA + Oxidized flavodoxin <=> Acetyl-CoA + CO2 + Reduced flavodoxin (R10866, EC 1.2.8.1). Catalysed by pyruvate-ferredoxin/flavodoxin oxidoreductase: BLHYD_19280.
Step 4: Enzyme N6-(dihydrolipoyl)lysine => Enzyme N6-(lipoyl)lysine. Enzyme N6-(dihydrolipoyl)lysine + NAD+ <=> Enzyme N6-(lipoyl)lysine + NADH + H+ (R07618, EC 1.8.1.4). Catalysed by dihydrolipoyl dehydrogenase: lpd, pdhD.

[Reaction sequence 6]
Step 1: L-Serine => O-Acetyl-L-serine. L-Serine + Acetyl-CoA <=> O-Acetyl-L-serine + CoA (R00586, EC 2.3.1.30). Catalysed by serine O-acetyltransferase: BLHYD_08820.
Step 2: O-Acetyl-L-serine + Hydrogen sulfide => L-Cysteine. O-Acetyl-L-serine + Hydrogen sulfide <=> L-Cysteine + Acetate (R00897, EC 2.5.1.47). Catalysed by cysteine synthase: cysK_1 (BLHYD_08810), cysK_2 (BLHYD_15980), cysK_3 (BLHYD_21020).

[Reaction sequence 7]
Step 1: Acetyl-CoA <=> Acetyl phosphate. Acetyl-CoA + Orthophosphate <=> CoA + Acetyl phosphate (R00230, EC 2.3.1.8). Catalysed by phosphate acetyltransferase: pta_3 (BLHYD_14900).
Step 2: Acetyl phosphate <=> Acetate. ATP + Acetate <=> ADP + Acetyl phosphate (R00315, EC 2.7.2.1). Catalysed by acetate kinase: ackA (BLHYD_14910).

[Reaction sequence 8 (genes listed for only part of it)]
Step 1: beta-D-Glucose 6-phosphate => D-Glucono-1,5-lactone 6-phosphate. Reaction R02736 or R10907. No gene is listed for this step.
Step 2: D-Glucono-1,5-lactone 6-phosphate => 6-Phospho-D-gluconate. D-Glucono-1,5-lactone 6-phosphate + H2O <=> 6-Phospho-D-gluconate (R02035, EC 3.1.1.31). Catalysed by 6-phosphogluconolactonase: pgl (BLHYD_14540).
Step 3: 6-Phospho-D-gluconate => D-Ribulose 5-phosphate. 6-Phospho-D-gluconate + NADP+ <=> D-Ribulose 5-phosphate + CO2 + NADPH + H+ (R01528, EC 1.1.1.44). Catalysed by 6-phosphogluconate dehydrogenase: gnd (BLHYD_31960). Alternatively: 6-Phospho-D-gluconate + NAD+ <=> D-Ribulose 5-phosphate + CO2 + NADH + H+ (R10221, EC 1.1.1.343). Catalysed by 6-phosphogluconate dehydrogenase: gnd.
Step 4: D-Ribulose 5-phosphate <=> D-Xylulose 5-phosphate. Reaction R01529 (rpe), as in step 4 of reaction sequence 2.
Step 5: From the product of step 3: D-Ribulose 5-phosphate <=> D-Ribose 5-phosphate. Reaction R01056 (ywlF), as in step 5 of reaction sequence 2.
Step 6: D-Ribose 5-phosphate + D-Xylulose 5-phosphate <=> Sedoheptulose 7-phosphate + D-Glyceraldehyde 3-phosphate. Reaction R01641 (aptA_1, aptB_1, aptA_2, aptB_2, aptB_3, aptA_3, aptB_4, aptA_4), as in step 3 of reaction sequence 2.
Step 7: Sedoheptulose 7-phosphate + D-Glyceraldehyde 3-phosphate <=> D-Erythrose 4-phosphate + D-Fructose 6-phosphate. Reaction R08575 (tal), as in step 2 of reaction sequence 2.
Step 8: D-Erythrose 4-phosphate + D-Xylulose 5-phosphate <=> D-Fructose 6-phosphate + D-Glyceraldehyde 3-phosphate. Reaction R01067 (aptA_1, aptB_1, aptA_2, aptB_2, aptB_3, aptA_3, aptB_4, aptA_4), as in step 1 of reaction sequence 2.
Step 9: D-Fructose 6-phosphate <=> alpha-D-Glucose 6-phosphate. Reaction R13199 (pgi), as in step 2 of reaction sequence 1.
Step 10: alpha-D-Glucose 6-phosphate <=> beta-D-Glucose 6-phosphate (R02739, EC 5.3.1.9). Catalysed by glucose-6-phosphate isomerase: pgi.

[Reaction sequence 9 (genes listed for only part of it)]
Step 1: Acetyl-CoA <=> Pyruvate. Reaction R01196 (padG_1, BLHYD_03810, ndhI_1, porC_1, korA_1, korA_2, padG_2, padG_3, korB_1, BLHYD_10160, korB_2, korB_3, korB_4, BLHYD_19280), as in the alternative to steps 1-3 of reaction sequence 5. Alternatively: Reaction R10866 (BLHYD_19280), as in the alternative to steps 1-3 of reaction sequence 5.
Step 2: Pyruvate => Phosphoenolpyruvate. ATP + Pyruvate + Orthophosphate <=> AMP + Phosphoenolpyruvate + Diphosphate (R00206, EC 2.7.9.1). Catalysed by pyruvate, orthophosphate dikinase: ppdK (BLHYD_13960).
Step 3: Phosphoenolpyruvate => Oxaloacetate. Reaction R00345. No gene is listed for this step.
Alternative to steps 2-3: Pyruvate => Oxaloacetate. ATP + Pyruvate + HCO3- <=> ADP + Orthophosphate + Oxaloacetate (R00344, EC 6.4.1.1). Catalysed by pyruvate carboxylase: pycA (BLHYD_19290).
Step 4: Oxaloacetate <=> (S)-Malate. Reaction R00342. No gene is listed for this step.
Step 5: (S)-Malate <=> Fumarate. (S)-Malate <=> Fumarate + H2O (R01082, EC 4.2.1.2). Catalysed by fumarate hydratase subunit alpha: ttdA (BLHYD_00250); fumarate hydratase subunit beta: fumB (BLHYD_00260).
Step 6: Fumarate <=> Succinate. Reaction R02164 or R00402. No gene is listed for this step.
Step 7: Succinate <=> Succinyl-CoA. ATP + Succinate + CoA <=> ADP + Orthophosphate + Succinyl-CoA (R00405, EC 6.2.1.5). Catalysed by succinyl-CoA synthetase alpha subunit: sucD (BLHYD_10190); succinyl-CoA synthetase beta subunit: sucC (BLHYD_10180).
Step 8: Succinyl-CoA <=> 2-Oxoglutarate. 2 Reduced ferredoxin + Succinyl-CoA + CO2 + 2 H+ <=> 2 Oxidized ferredoxin + 2-Oxoglutarate + CoA (R01197, EC 1.2.7.11, 1.2.7.3). Catalysed by 2-oxoglutarate/2-oxoacid ferredoxin oxidoreductase subunit alpha: korA_1, korA_2, padG_2, padG_3; 2-oxoglutarate/2-oxoacid ferredoxin oxidoreductase subunit beta: korB_1, BLHYD_10160, korB_2, korB_3, korB_4; 2-oxoglutarate ferredoxin oxidoreductase subunit delta: napF_1 (BLHYD_07440), BLHYD_10200, ndhI_2 (BLHYD_17470), BLHYD_28450, napF_4 (BLHYD_28790); 2-oxoglutarate ferredoxin oxidoreductase subunit gamma: porC_2 (BLHYD_07470), BLHYD_10170, BLHYD_17440, BLHYD_23760, BLHYD_28420, BLHYD_28760.
Step 9: 2-Oxoglutarate <=> Isocitrate. Reaction R00267 (icd), as in step 3 of reaction sequence 4.
Step 10: Isocitrate => cis-Aconitate. Reaction R01900 (leuC), as in step 2 of reaction sequence 4.
Step 11: cis-Aconitate => Citrate. Reaction R01325 (leuC), as in step 2 of reaction sequence 4.
Step 12: Citrate => (3S)-Citryl-CoA. Reaction R01322. No gene is listed for this step.
Step 13: (3S)-Citryl-CoA => Oxaloacetate + Acetyl-CoA. Reaction R00354. No gene is listed for this step.

[Reaction sequence 10 (genes listed for only part of it)]
Step 1: CO2 <=> CO. CO + H2O + 2 Oxidized ferredoxin <=> CO2 + 2 Reduced ferredoxin + 2 H+ (R07157, EC 1.2.7.4). Catalysed by anaerobic carbon-monoxide dehydrogenase iron sulfur subunit: padI (BLHYD_10760); anaerobic carbon-monoxide dehydrogenase catalytic subunit: cooS1_1 (BLHYD_10750), cooS1_2 (BLHYD_15380), cooS1_3 (BLHYD_31740).
Step 2: From the substrate of step 1: CO2 => Formate. Reaction R00134 or R12754. No gene is listed for this step.
Step 3: Formate + Tetrahydrofolate => 10-Formyltetrahydrofolate. Tetrahydrofolate + Formate + ATP <=> ADP + Orthophosphate + 10-Formyltetrahydrofolate (R00943, EC 6.3.4.3). Catalysed by formate--tetrahydrofolate ligase: fhs_1 (BLHYD_15470), fhs_2 (BLHYD_29960).
Step 4: 10-Formyltetrahydrofolate => 5,10-Methenyltetrahydrofolate. 5,10-Methenyltetrahydrofolate + H2O <=> 10-Formyltetrahydrofolate + H+ (R01655, EC 3.5.4.9). Catalysed by methylenetetrahydrofolate dehydrogenase (NADP+) / methenyltetrahydrofolate cyclohydrolase: folD (BLHYD_15490); methenyltetrahydrofolate cyclohydrolase: fchA (BLHYD_15480).
Step 5: 5,10-Methenyltetrahydrofolate => 5,10-Methylenetetrahydrofolate. 5,10-Methylenetetrahydrofolate + NADP+ <=> 5,10-Methenyltetrahydrofolate + NADPH (R01220, EC 1.5.1.5). Catalysed by methylenetetrahydrofolate dehydrogenase (NADP+) / methenyltetrahydrofolate cyclohydrolase: folD.
Step 6: 5,10-Methylenetetrahydrofolate => 5-Methyltetrahydrofolate. 5-Methyltetrahydrofolate + NAD+ <=> 5,10-Methylenetetrahydrofolate + NADH + H+ (R07168, EC 1.5.1.54). Catalysed by methylenetetrahydrofolate reductase (NADH): yitJ_1 (BLHYD_03960).
Step 7: CO + 5-Methyltetrahydrofolate => Tetrahydrofolate + Acetyl-CoA. 5-Methyltetrahydrofolate + Co(I) corrinoid protein + H+ <=> Methyl-Co(III) corrinoid protein + Tetrahydrofolate (R02289, EC 2.1.1.258). Catalysed by 5-methyltetrahydrofolate corrinoid/iron sulfur protein methyltransferase: acsE (BLHYD_15440). Then: Acetyl-CoA + Co(I) corrinoid protein + H+ <=> CO + Methyl-Co(III) corrinoid protein + CoA (R08433, EC 2.3.1.169). Catalysed by acetyl-CoA synthase: BLHYD_15400, BLHYD_15410, BLHYD_31730. Alternatively: Tetrahydrofolate + Acetyl-CoA <=> 5-Methyltetrahydrofolate + CoA + CO (R10243, EC 2.1.1.258, 2.3.1.169). Catalysed by acetyl-CoA decarbonylase/synthase, CODH/ACS complex subunit delta: acsD (BLHYD_15420); acetyl-CoA decarbonylase/synthase, CODH/ACS complex subunit gamma: acsC (BLHYD_15430); acetyl-CoA synthase: BLHYD_15400, BLHYD_15410, BLHYD_31730; 5-methyltetrahydrofolate corrinoid/iron sulfur protein methyltransferase: acsE.

[Reaction sequence 11 (genes listed for only part of it)]
Step 1: D-Gluconic acid => 2-Dehydro-3-deoxy-D-gluconate. Reaction R01538. No gene is listed for this step.
Step 2: 2-Dehydro-3-deoxy-D-gluconate => 2-Dehydro-3-deoxy-6-phospho-D-gluconate. ATP + 2-Dehydro-3-deoxy-D-gluconate <=> ADP + 2-Dehydro-3-deoxy-6-phospho-D-gluconate (R01541, EC 2.7.1.45). Catalysed by 2-dehydro-3-deoxygluconokinase: kdgK_1 (BLHYD_14070), kdgK_2 (BLHYD_14080), kdgK_3 (BLHYD_18380), kdgK_4 (BLHYD_31970).
Step 3: 2-Dehydro-3-deoxy-6-phospho-D-gluconate <=> D-Glyceraldehyde 3-phosphate + Pyruvate (R05605, EC 4.1.2.14). Catalysed by 2-dehydro-3-deoxyphosphogluconate aldolase / (4S)-4-hydroxy-2-oxoglutarate aldolase: eda_1 (BLHYD_14090), BLHYD_18400, eda_2 (BLHYD_32070).
Step 4: D-Glyceraldehyde 3-phosphate <=> 3-Phospho-D-glyceroyl phosphate. Reaction R01061 (gap), as in step 6 of reaction sequence 1.
Step 5: 3-Phospho-D-glyceroyl phosphate <=> 3-Phospho-D-glycerate. Reaction R01512 (pgk), as in step 7 of reaction sequence 1.

[Reaction sequence 12 (genes listed for only part of it)]
Step 1: 3-Phospho-D-glycerate => 3-Phosphonooxypyruvate. 3-Phospho-D-glycerate + NAD+ <=> 3-Phosphonooxypyruvate + NADH + H+ (R01513, EC 1.1.1.95). Catalysed by D-3-phosphoglycerate dehydrogenase / 2-oxoglutarate reductase: BLHYD_09800, BLHYD_11530, serA (BLHYD_18720), ghrB_3 (BLHYD_32670), BLHYD_34290.
Step 2: 3-Phosphonooxypyruvate => O-Phospho-L-serine. O-Phospho-L-serine + 2-Oxoglutarate <=> 3-Phosphonooxypyruvate + L-Glutamate (R04173, EC 2.6.1.52). Catalysed by phosphoserine aminotransferase: serC (BLHYD_18730).
Step 3: O-Phospho-L-serine => L-Serine. Reaction R00582. No gene is listed for this step.

[Further reactions]
Acetyl-CoA => Malonyl-CoA. ATP + Acetyl-CoA + HCO3- <=> ADP + Orthophosphate + Malonyl-CoA (R00742, EC 6.4.1.2). Catalysed by acetyl-CoA carboxylase, biotin carboxylase subunit: accC_1 (BLHYD_20870), accC_2 (BLHYD_26820); acetyl-CoA carboxylase biotin carboxyl carrier protein: accB_1 (BLHYD_20890), accB_2 (BLHYD_26830).
D-Erythrose 4-phosphate + Glycerone phosphate => Sedoheptulose 1,7-bisphosphate. Sedoheptulose 1,7-bisphosphate <=> Glycerone phosphate + D-Erythrose 4-phosphate (R01829, EC 4.1.2.13). Catalysed by fructose-bisphosphate aldolase, class I: fda; fructose-bisphosphate aldolase, class II: fba_1, fba_2, cbbA, ydjI; fructose-bisphosphate aldolase, class I: lsrF.
Glycine => L-Serine. 5,10-Methylenetetrahydrofolate + Glycine + H2O <=> Tetrahydrofolate + L-Serine (R00945, EC 2.1.2.1). Catalysed by glycine hydroxymethyltransferase: glyA_1 (BLHYD_00830), glyA_2 (BLHYD_08910), glyA_3 (BLHYD_09890), glyA_4 (BLHYD_31130).
Hydroxypyruvate => D-Glycerate. D-Glycerate + NAD+ <=> Hydroxypyruvate + NADH + H+ (R01388, EC 1.1.1.29). Catalysed by glycerate dehydrogenase: hpr_3 (BLHYD_08780), hpr_4 (BLHYD_26860), hpr_5 (BLHYD_31370), hpr_6 (BLHYD_33670).
D-Glycerate => 2-Phospho-D-glycerate. D-Glycerate + ATP <=> 2-Phospho-D-glycerate + ADP (R08572, EC 2.7.1.165). Catalysed by glycerate 2-kinase: BLHYD_03580.
(S)-Malate <=> Pyruvate. (S)-Malate + NAD+ <=> Pyruvate + CO2 + NADH + H+ (R00214, EC 1.1.1.38). Catalysed by malate dehydrogenase (oxaloacetate-decarboxylating): BLHYD_27660.
CO2 <=> Formylmethanofuran. Formylmethanofuran + 2 Oxidized ferredoxin + H2O <=> Methanofuran + 2 Reduced ferredoxin + CO2 + 2 H+ (R03015, EC 1.2.7.12). Catalysed by formylmethanofuran dehydrogenase subunit E: BLHYD_18170.
Acetyl-CoA => 5-Methyl-5,6,7,8-tetrahydromethanopterin. Acetyl-CoA + 5,6,7,8-Tetrahydromethanopterin <=> CoA + 5-Methyl-5,6,7,8-tetrahydromethanopterin + CO (R09096). Catalysed by acetyl-CoA decarbonylase/synthase, CODH/ACS complex subunit delta: acsD; acetyl-CoA decarbonylase/synthase, CODH/ACS complex subunit gamma: acsC.
Glycerone => Glycerone phosphate. ATP + Glycerone <=> ADP + Glycerone phosphate (R01011, EC 2.7.1.29). Catalysed by triose/dihydroxyacetone kinase / FAD-AMP lyase (cyclizing): BLHYD_11410.
Oxaloacetate => Phosphoenolpyruvate. ATP + Oxaloacetate <=> ADP + Phosphoenolpyruvate + CO2 (R00341, EC 4.1.1.49). Catalysed by phosphoenolpyruvate carboxykinase (ATP): pckA (BLHYD_21520).
CO => Acetyl-CoA. Acetyl-CoA + Tetrahydrosarcinapterin <=> CoA + 5-Methyl-H4SPT + CO (R10219). Catalysed by acetyl-CoA decarbonylase/synthase, CODH/ACS complex subunit delta: acsD; acetyl-CoA decarbonylase/synthase, CODH/ACS complex subunit gamma: acsC.
D-Ribose 5-phosphate <=> 5-Phospho-alpha-D-ribose 1-diphosphate. ATP + D-Ribose 5-phosphate <=> AMP + 5-Phospho-alpha-D-ribose 1-diphosphate (R01049, EC 2.7.6.1). Catalysed by ribose-phosphate pyrophosphokinase: prs_1 (BLHYD_15290), prs_2 (BLHYD_30740).
Crotonoyl-CoA => Butanoyl-CoA. Butanoyl-CoA + NAD+ <=> Crotonoyl-CoA + NADH + H+ (R01171, EC 1.3.1.44). Catalysed by enoyl-[acyl-carrier protein] reductase / trans-2-enoyl-CoA reductase (NAD+): fabV (BLHYD_13650).
2-Oxoglutarate => Succinyl-CoA. 2-Oxoglutarate + CoA + NAD+ <=> Succinyl-CoA + CO2 + NADH + H+ (R08549, EC 1.2.1.105). Catalysed by dihydrolipoyl dehydrogenase: lpd, pdhD.
alpha-D-Glucose 6-phosphate <=> beta-D-Fructose 6-phosphate (R02740, EC 5.3.1.9). Catalysed by glucose-6-phosphate isomerase: pgi.
L-Serine => Ammonia + Pyruvate. L-Serine <=> Pyruvate + Ammonia (R00220, EC 4.3.1.17, 4.3.1.19). Catalysed by L-serine dehydratase: sdhB (BLHYD_01440), sdhA (BLHYD_01450); threonine dehydratase: tdcB (BLHYD_15020).
Ammonia => Carbamoyl phosphate. ATP + Ammonia + HCO3- <=> ADP + Carbamoyl phosphate + H2O (R00150, EC 2.7.2.2). Catalysed by carbamate kinase: arcC1 (BLHYD_28030).
Formylmethanofuran => Formate. Formylmethanofuran + H2O <=> Formate + Methanofuran (R08060, EC 1.2.7.12). Catalysed by formylmethanofuran dehydrogenase subunit E: BLHYD_18170.
D-Gluconic acid => 6-Phospho-D-gluconate. ATP + D-Gluconic acid <=> ADP + 6-Phospho-D-gluconate (R01737, EC 2.7.1.12). Catalysed by gluconokinase: xylB_9 (BLHYD_31980).

[Other genes on the map]
BLHYD_03950: hypothetical protein [K25007]
rsxC_1 (BLHYD_03940): Ion-translocating oxidoreductase complex subunit C [K25008; EC 7.-.-.-]

Name of this pathway: Carbon metabolism - Blautia hydrogenotrophica
KEGG pathway bhv01200
Class: Pathway map

Carbon metabolism is the most basic aspect of life. This map presents an overall view of central carbon metabolism, where the number of carbons is shown for each compound denoted by a circle, excluding a cofactor (CoA, CoM, THF, or THMPT) that is replaced by an asterisk. The map contains carbon utilization pathways of glycolysis (map00010), pentose phosphate pathway (map00030), and citrate cycle (map00020), and six known carbon fixation pathways (map00710 and map00720) as well as some pathways of methane metabolism (map00680). The six carbon fixation pathways are: (1) reductive pentose phosphate cycle (Calvin cycle) in plants and cyanobacteria that perform oxygenic photosynthesis, (2) reductive citrate cycle in photosynthetic green sulfur bacteria and some chemolithoautotrophs, (3) 3-hydroxypropionate bi-cycle in photosynthetic green nonsulfur bacteria, two variants of 4-hydroxybutyrate pathways in Crenarchaeota called (4) hydroxypropionate-hydroxybutyrate cycle and (5) dicarboxylate-hydroxybutyrate cycle, and (6) reductive acetyl-CoA pathway in methanogenic bacteria.

[Modules complete in this genome]
Cysteine biosynthesis, serine => cysteine (M00021)
Citrate cycle, first carbon oxidation, oxaloacetate => 2-oxoglutarate (M00010)
Glycolysis, core module involving three-carbon compounds (M00002)
PRPP biosynthesis, ribose-5P => PRPP (M00005)
Glycolysis (Embden-Meyerhof pathway), glucose => pyruvate (M00001)
Pentose phosphate pathway, non-oxidative phase, fructose-6P => ribose-5P (M00007)
Glycine cleavage system (M00621)
Phosphate acetyltransferase-acetate kinase pathway, acetyl-CoA => acetate (M00579)
Pyruvate oxidation, pyruvate => acetyl-CoA (M00307)
